Pathway: Quorum sensing - Capnocytophaga sp. H2931
KEGG pathway capq02024
Organism: Capnocytophaga sp. H2931 (Prokaryotes > Bacteria > Bacteroidota > Capnocytophaga)
Genes are placed on KEGG's reference pathway by orthology. The organism may not use every step.
Class: Cellular Processes > Cellular community - prokaryotes

Quorum sensing (QS) is a regulatory system that allows bacteria to share information about cell density and adjust gene expression accordingly. All QS bacteria produce and release chemical signal molecules called autoinducers (AIs) that increase in concentration as a function of cell density. The most commonly studied AIs belong to one of the following three categories: acylated homoserine lactones, also referred to as AI-1, used by Gram-negative bacteria; peptide signals, used by Gram-positive bacteria; and AI-2, used by both Gram-negative and Gram-positive bacteria. QS can be divided into at least 4 steps: production of AIs by the bacterial cell; release of AIs, either actively or passively, into the surrounding environment; recognition of AIs by specific receptors; and leading to changes in gene regulation once they exceed a threshold concentration. The processes controlled by QS include virulence, competence, conjugation, antibiotic production, motility, sporulation, and biofilm formation.

## Interactions and regulation (reference wiring, genes placed by orthology)
* Key: -> activation, -| inhibition, => induced expression, =| repressed expression, --- binding, -+- dissociation, ..> indirect effect, -/- lost interaction, ... state change.
* CGC52_06365 [luxS] is linked to R-THMF (relation type not given)

## Genes
* CGC52_06365: S-ribosylhomocysteine lyase [K07173; EC 4.4.1.21]
* CGC52_08550: aminodeoxychorismate/anthranilate synthase component II [K01658; EC 4.1.3.27]
* CGC52_07945: hypothetical protein [K20276]
* CGC52_08715: hypothetical protein [K20276]
* CGC52_09615: hypothetical protein [K20276]
* CGC52_09845: hypothetical protein [K20276]
* CGC52_01205: long-chain fatty acid--CoA ligase [K01897; EC 6.2.1.3]
* CGC52_10875: long-chain fatty acid--CoA ligase [K01897; EC 6.2.1.3]
* ribD (CGC52_02170): bifunctional diaminohydroxyphosphoribosylaminopyrimidine deaminase/5-amino-6-(5-phosphoribosylamino)uracil reductase [K11752; EC 3.5.4.26, 1.1.1.193]
* CGC52_06145: hypothetical protein [K18139]
* CGC52_03420: hypothetical protein [K20341]
* CGC52_01680: membrane protein insertase YidC [K03217]
* CGC52_09660: protein translocase subunit SecDF [K12257]
* secE (CGC52_02655): preprotein translocase subunit SecE [K03073]
* secG (CGC52_06725): preprotein translocase subunit SecG [K03075]
* CGC52_03130: preprotein translocase subunit SecY [K03076]
* yajC (CGC52_08300): preprotein translocase subunit YajC [K03210]
* secA (CGC52_01010): preprotein translocase subunit SecA [K03070; EC 7.4.2.8]
* CGC52_08430: signal recognition particle-docking protein FtsY [K03110]
* CGC52_10510: signal recognition particle protein [K03106; EC 3.6.5.4]
